D-Glutamine and D-glutamate metabolism in Lacticaseibacillus rhamnosus
Subsystem of Lactobacillus rhamnosus LOCK900 (Tjmoutinho/Lactobacillus), a genome-scale metabolic model of Lacticaseibacillus rhamnosus. It holds 3 reactions and 3 genes.
The model file names no subsystems; reactions are grouped by the subsystem or pathway that their identifiers have in BiGG, VMH, KEGG or MetaCyc, so a group may be only a fragment of its pathway.

reaction | equation | compartment | EC | gene rule | PMID
rxn00193_c: glutamate racemase | L-Glutamate ⇌ D-Glutamate | cytosol | 5.1.1.3 | 1316933_._3_._peg_._725 or 1316933_._3_._peg_._101 | -
rxn02008_c: UDP-N-acetylmuramoyl-L-alanine:D-glutamate ligase(ADP-forming) | ATP + D-Glutamate + UDP-N-acetylmuramoyl-L-alanine → ADP + Phosphate + H+ + UDP-N-acetylmuramoyl-L-alanyl-D-glutamate | cytosol | 6.3.2.9 | 1316933_._3_._peg_._1214 | -
rxn02286_c: UDP-N-acetylmuramate:L-alanine ligase (ADP-forming) | ATP + L-Alanine + UDP-MurNAc → ADP + Phosphate + H+ + UDP-N-acetylmuramoyl-L-alanine | cytosol | 6.3.2.8 | - | -

Genes: 1316933_._3_._peg_._1214, 1316933_._3_._peg_._725, 1316933_._3_._peg_._101